One subsystem of AGORA2 Enterococcus faecium LCT EF128, a genome-scale metabolic model of Enterococcus faecium LCT EF128, version 2.01: 19 reactions and 2 genes.

1. isochorismate synthase, EC 5.4.99.6
   chorismate ⇌ Isochorismate  (cytosol)

2. 2 succinyl 6 hydroxy 2 4 cyclohexadiene 1 carboxylate synthase, EC 4.2.99.20, 2.2.1.9
   2-Oxoglutarate + H+ + Isochorismate ⇌ 2-Succinyl-6-hydroxy-2,4-cyclohexadiene-1-carboxylate + CO2 + Pyruvate  (cytosol)

3. O-succinylbenzoate-CoA synthase, EC 4.2.1.-
   2-Succinyl-6-hydroxy-2,4-cyclohexadiene-1-carboxylate → H2O + o-Succinylbenzoate  (cytosol)

4. o-succinylbenzoate-CoA ligase, EC 6.2.1.26
   ATP + CoA + o-Succinylbenzoate → AMP + Diphosphate + O-Succinylbenzoyl-CoA  (cytosol)

5. 1,4-dihydroxy-2-naphthoyl-CoA synthase
   H+ + O-Succinylbenzoyl-CoA → 1,4-Dihydroxy-2-naphthoyl-CoA + H2O  (cytosol)

6. 1,4-dihydroxy-2-naphthoyl-CoA hydrolase
   1,4-Dihydroxy-2-naphthoyl-CoA + H2O → CoA + 1,4-Dihydroxy-2-naphthoate + H+  (cytosol)

7. 1,4-dihydroxy-2-naphthoate octaprenyltransferase
   1,4-Dihydroxy-2-naphthoate + all-trans-Octaprenyl diphosphate → 2-Demethylmenaquinone 8 + CO2 + H+ + Diphosphate  (cytosol)
   Genes: 1178528.3.2395.peg

8. S-adenosylmethione:2-demthylmenaquinone methyltransferase (menaquinone 8)
   2-Demethylmenaquinone 8 + S-Adenosyl-L-methionine ⇌ S-Adenosyl-L-homocysteine + H+ + Menaquinone 8  (cytosol)

9. S-adenosylmethione,2-demthylmenaquinone methyltransferase (menaquinone 7)
   S-Adenosyl-L-homocysteine + Menaquinol 7 + NADP+ → 2-Demethylmenaquinone 7 + S-Adenosyl-L-methionine + NADPH  (cytosol)

10. 1,4-dihydroxy-2-naphthoate polyprenyltransferase, EC 2.5.1.74
   2-Demethylmenaquinone 7 + CO2 + NADH + Diphosphate → 1,4-Dihydroxy-2-naphthoate + all-trans-Heptaprenyl diphosphate + NAD+  (cytosol)

11. 1,4-dihydroxy-2-naphthoate octaprenyltransferase, EC 2.5.1.74
   1,4-Dihydroxy-2-naphthoate + H+ + all-trans-Octaprenyl diphosphate → 2-Demethylmenaquinol 8 + CO2 + Diphosphate  (cytosol)

12. S-adenosylmethione:2-demthylmenaquinole methyltransferase (menaquinone 8), EC 2.1.1.163
   2-Demethylmenaquinol 8 + S-Adenosyl-L-methionine → S-Adenosyl-L-homocysteine + H+ + Menaquinol 8  (cytosol)

13. 3-Dimethylubiquinonol 3-methyltransferase, EC 2.1.1.64
   2-Octaprenyl-3-methyl-5-hydroxy-6-methoxy-1,4-benzoquinol + S-Adenosyl-L-methionine → S-Adenosyl-L-homocysteine + H+ + Ubiquinol-8  (cytosol)

14. 2-Octaprenyl-6-methoxy-benzoquinol methylase, EC 2.1.1.201
   2-Octaprenyl-6-methoxy-1,4-benzoquinol + S-Adenosyl-L-methionine → 2-Octaprenyl-3-methyl-6-methoxy- 1,4-benzoquinol + S-Adenosyl-L-homocysteine + H+  (cytosol)

15. 2-Octaprenyl-3-methyl-6-methoxy-1,4-benzoquinol hydroxylase (anaerobic), EC 1.14.13.-
   2-Octaprenyl-3-methyl-6-methoxy- 1,4-benzoquinol + 2 ATP + 3 H2O + NAD+ → 2-Octaprenyl-3-methyl-5-hydroxy-6-methoxy-1,4-benzoquinol + 2 ADP + 3 H+ + NADH + 2 phosphate  (cytosol)

16. naphthoate synthase, EC 4.1.3.36
   O-Succinylbenzoyl-CoA → CoA + 1,4-Dihydroxy-2-naphthoate  (cytosol)

17. 2-octaprenyl-6-methoxyphenol hydroxylase (anaerobic), EC 1.14.13.-
   2-Octaprenyl-6-methoxyphenol + 2 ATP + 3 H2O + NAD+ → 2-Octaprenyl-6-methoxy-1,4-benzoquinol + 2 ADP + 3 H+ + NADH + 2 phosphate  (cytosol)

18. Octaprenyl-hydroxybenzoate decarboxylase, EC 4.1.1.-
   3-Octaprenyl-4-hydroxybenzoate + H+ → 2-Octaprenylphenol + CO2  (cytosol)
   Genes: 1178528.3.391_6.peg

19. 2-Octaprenylphenol hydroxylase (anaerobic)
   2-Octaprenylphenol + 2 ATP + 3 H2O + NAD+ → 2-Octaprenyl-6-hydroxyphenol + 2 ADP + 3 H+ + NADH + 2 phosphate  (cytosol)

Subsystem: Ubiquinone and other terpenoid-quinone biosynthesis